Escherichia_33 (cgj-tang/MAMBO_MCMC_run): Terpenoid backbone biosynthesis
Organism: an organism or community that the file does not name
13 reactions and 6 genes.
The model file names no subsystems; reactions are grouped by the subsystem or pathway that their identifiers have in BiGG, VMH, KEGG or MetaCyc, so a group may be only a fragment of its pathway.

1. isopentenyl-diphosphate:NAD(P)+ oxidoreductase (rxn04113_c0), EC 1.17.1.2
   NADPH + H+ + 1-Hydroxy-2-methyl-2-butenyl 4-diphosphate → H2O + NADP + Isopentenyldiphosphate  (cytosol_0)
   Genes: kb|g.3206.peg.4114

2. Isopentenyl-diphosphate delta3-delta2-isomerase (rxn00830_c0), EC 5.3.3.2
   Isopentenyldiphosphate ⇌ DMAPP  (cytosol_0)
   Genes: kb|g.3206.peg.3679

3. Dimethylallyl-diphosphate:isopentenyl-diphosphate (rxn01213_c0), EC 2.5.1.1
   Isopentenyldiphosphate + DMAPP → PPi + Geranyldiphosphate  (cytosol_0)
   Genes: unknown gene

4. Geranyl-diphosphate:isopentenyl-diphosphate geranyltrans-transferase (rxn01466_c0), EC 2.5.1.10
   Isopentenyldiphosphate + Geranyldiphosphate → PPi + Farnesyldiphosphate  (cytosol_0)
   Genes: unknown gene

5. Hexaprenyl-pyrophosphate-synthase (rxn13477_c0), EC 2.5.1.83
   3 Isopentenyldiphosphate + Farnesyldiphosphate → 3 PPi + all-trans-Hexaprenyl diphosphate  (cytosol_0)
   Genes: unknown gene

6. Undecaprenyl diphosphate synthase (rxn09345_c0), EC 2.5.1.31
   8 Isopentenyldiphosphate + Farnesyldiphosphate → 8 PPi + Bactoprenyl diphosphate  (cytosol_0)
   Genes: unknown gene

7. dimethyallyl diphosphate:NADP+ oxidoreductase (rxn04996_c0), EC 1.17.1.2
   NADPH + H+ + 1-Hydroxy-2-methyl-2-butenyl 4-diphosphate → H2O + NADP + DMAPP  (cytosol_0)
   Genes: kb|g.3206.peg.4114

8. 1-Deoxy-D-xylulose-5-phosphate isomeroreductase (rxn03958_c0), EC 1.1.1.267
   NADP + 2-C-methyl-D-erythritol4-phosphate ⇌ NADPH + H+ + 1-deoxy-D-xylulose5-phosphate  (cytosol_0)
   Genes: kb|g.3206.peg.2165

9. 1-hydroxy-2-methyl-2-(E)-butenyl 4-diphosphate reductase (ipdp) (rxn08756_c0), EC 1.17.1.2
   NADH + H+ + 1-Hydroxy-2-methyl-2-butenyl 4-diphosphate → H2O + NAD + Isopentenyldiphosphate  (cytosol_0)
   Genes: kb|g.3206.peg.4114

10. 1-hydroxy-2-methyl-2-(E)-butenyl 4-diphosphate reductase (dmpp) (rxn08352_c0), EC 1.17.1.2
   NADH + H+ + 1-Hydroxy-2-methyl-2-butenyl 4-diphosphate → H2O + NAD + DMAPP  (cytosol_0)
   Genes: kb|g.3206.peg.4114

11. CTP: 2-C-Methyl-D-erythritol 4-phosphate cytidylyltransferase (rxn03907_c0), EC 2.7.7.60
   CTP + 2-C-methyl-D-erythritol4-phosphate ⇌ PPi + 4--cytidine5-diphospho-2-C-methyl-D-erythritol  (cytosol_0)
   Genes: kb|g.3206.peg.577

12. ATP: 4-(Cytidine 5'-diphospho)-2-C-methyl-D-erythritol (rxn03908_c0), EC 2.7.1.148
   ATP + 4--cytidine5-diphospho-2-C-methyl-D-erythritol ⇌ ADP + 2-phospho-4--cytidine5-diphospho-2-C-methyl-D-erythritol  (cytosol_0)
   Genes: kb|g.3206.peg.3018

13. 2-Phospho-4-(cytidine 5'-diphospho)-2-C-methyl-D-erythritol (rxn03910_c0), EC 4.6.1.12
   2-phospho-4--cytidine5-diphospho-2-C-methyl-D-erythritol ⇌ CMP + 2-C-methyl-D-erythritol2-4-cyclodiphosphate  (cytosol_0)
   Genes: kb|g.3206.peg.468

Genes: kb|g.3206.peg.468, kb|g.3206.peg.3018, kb|g.3206.peg.4114, kb|g.3206.peg.2165, kb|g.3206.peg.3679, kb|g.3206.peg.577